Citric acid cycle in Escherichia coli 88 1467
Subsystem of AGORA2 Escherichia coli 88 1467, a genome-scale metabolic model of Escherichia coli 88 1467, version 2.01. It holds 24 reactions and 36 genes.

- Citrate <-> cis-Aconitate + H2O in the cytosol. aconitase (half-reaction A, Citrate hydro-lyase) (EC 4.2.1.3), encoded by BD99_RS23420 or (BD99_RS15960 and BD99_RS15960).
- cis-Aconitate + H2O <-> Isocitrate in the cytosol. aconitase (half-reaction B, Isocitrate hydro-lyase) (EC 4.2.1.3), encoded by BD99_RS23420 or (BD99_RS15960 and BD99_RS15960).
- Isocitrate + NAD+ -> 2-Oxoglutarate + CO2 + NADH in the cytosol. isocitrate dehydrogenase NAD irreversible, no gene assigned.
- 2-Oxoglutarate + H+ + Thiamine diphosphate -> 3-Carboxy-1-hydroxypropyl-ThPP + CO2 in the cytosol. 2-oxoglutarate dehydrogenase (EC 1.2.4.2), encoded by 1005396.3.1005_11.peg or 1005396.3.1006_12.peg or 1005396.3.327_13.peg.
- 3-Carboxy-1-hydroxypropyl-ThPP + lipoamide <-> S-Succinyldihydrolipoamide + Thiamine diphosphate in the cytosol. 3-Carboxy-1-hydroxypropyl-ThPP:lipoamide (EC 1.2.4.2), encoded by 1005396.3.1005_11.peg or 1005396.3.1006_12.peg or 1005396.3.327_13.peg.
- Isocitrate + NADP+ -> 2-Oxoglutarate + CO2 + NADPH in the cytosol. Isocitrate Dehydrogenase (NADP) (EC 1.1.1.42), encoded by 1005396.3.1697_7.peg.
- Isocitrate -> glyoxylate + Succinate in the cytosol. Isocitrate lyase (EC 4.1.3.1), encoded by 1005396.3.4989_41.peg.
- FAD + Succinate -> FADH2 + Fumarate in the cytosol. succinate dehydrogenase, no gene assigned.
- Fumarate + Menaquinol 8 -> Menaquinone 8 + Succinate in the cytosol. fumarate reductase (EC 1.3.99.1), encoded by 1005396.3.5163_26.peg or 1005396.3.5164_24.peg.
- Menaquinone 8 + Succinate -> Fumarate + Menaquinol 8 in the cytosol. succinate dehydrogenase (irreversible) (menaquinone8), encoded by 1005396.3.1000_29.peg or 1005396.3.1001_33.peg.
- 2-Demethylmenaquinol 8 + Fumarate -> 2-Demethylmenaquinone 8 + Succinate in the cytosol. fumarate reductase (EC 1.3.99.1), encoded by 1005396.3.5163_26.peg or 1005396.3.5164_24.peg.
- Ubiquinone-8 + Succinate -> Fumarate + Ubiquinol-8 in the cytosol. succinate dehydrogenase (irreversible) (EC 1.3.5.2), encoded by 1005396.3.1000_29.peg or 1005396.3.1001_33.peg.
- Fumarate + Ubiquinol-8 -> Ubiquinone-8 + Succinate in the cytosol. fumarate reductase (EC 1.3.99.1), no gene assigned.
- ATP + CoA + Succinate <-> ADP + phosphate + Succinyl-CoA in the cytosol. succinyl-CoA synthetase (ADP-forming) (EC 6.2.1.5), encoded by 1005396.3.1007_21.peg or 1005396.3.1008_20.peg.
- dihydrolipoamide + Succinyl-CoA -> S-Succinyldihydrolipoamide + CoA in the cytosol. succinyl-CoA:enzyme N6-(dihydrolipoyl)lysine S-succinyltransferase, irreversible, encoded by 1005396.3.1005_11.peg or 1005396.3.1006_12.peg or 1005396.3.327_13.peg.
- Fumarate + H2O <-> L-malate in the cytosol. Fumarase (EC 4.2.1.2), encoded by 1005396.3.1012_37.peg or 1005396.3.2241_36.peg or 1005396.3.2242_34.peg or 1005396.3.5130_35.peg or 1005396.3.5149_36.peg.
- FAD + L-malate -> FADH2 + Oxaloacetate in the cytosol. (S)-Malate:FAD oxidoreductase, irreversible, encoded by BD99_RS10715 or WP_000758066.1.
- L-malate + NAD+ <-> H+ + NADH + Oxaloacetate in the cytosol. Malate Dehydrogenase (EC 1.1.1.299, 1.1.1.37), encoded by 1005396.3.4120_38.peg.
- ITP(3-) + Oxaloacetate -> CO2 + IDP(3-) + Phosphoenolpyruvate in the cytosol. ITP oxaloacetate carboxy lyase adding ITP phosphoenolpyruvate forming, irreversible, encoded by BD99_RS03805.
- Citrate + CoA + H+ <-> Acetyl-CoA + H2O + Oxaloacetate in the cytosol. Oxaloacetate synthase, reversible (EC 2.3.3.1, 2.3.3.3, 4.1.3.7), encoded by 1005396.3.997.peg.
- ATP + Oxaloacetate -> ADP + CO2 + Phosphoenolpyruvate in the cytosol. phosphoenolpyruvate carboxykinase (EC 4.1.1.49), encoded by BD99_RS05140.
- L-malate + NAD+ -> CO2 + NADH + Pyruvate in the cytosol. malic enzyme (NAD) (EC 1.1.1.38), encoded by WP_000433455.1 or BD99_RS15150.
- Citrate -> Acetate + Oxaloacetate in the cytosol. Citrate Lyase (EC 4.1.3.6), encoded by BD99_RS20760 or BD99_RS20765 or BD99_RS20755.
- FADH2 + Ubiquinone-8 <-> FAD + Ubiquinol-8 in the cytosol. succinate dehyrdogenase (EC 1.3.99.1), encoded by ((BD99_RS20280 or BD99_RS01025) and (BD99_RS20285 or BD99_RS01020 or WP_000775540.1)) or BD99_RS0125525 or BD99_RS20290.

Genes: 1005396.3.1005_11.peg, 1005396.3.1006_12.peg, 1005396.3.327_13.peg, BD99_RS23420, BD99_RS15960, BD99_RS20760, BD99_RS20765, BD99_RS20755, 1005396.3.5163_26.peg, 1005396.3.5164_24.peg, 1005396.3.1012_37.peg, 1005396.3.2241_36.peg, 1005396.3.2242_34.peg, 1005396.3.5130_35.peg, 1005396.3.5149_36.peg, 1005396.3.1697_7.peg, 1005396.3.4989_41.peg, BD99_RS10715, WP_000758066.1, 1005396.3.4120_38.peg, WP_000433455.1, BD99_RS15150, BD99_RS03805, 1005396.3.997.peg, BD99_RS05140, BD99_RS20280, BD99_RS01025, BD99_RS20285, BD99_RS01020, WP_000775540.1, BD99_RS0125525, BD99_RS20290, 1005396.3.1000_29.peg, 1005396.3.1001_33.peg, 1005396.3.1007_21.peg, 1005396.3.1008_20.peg